lane121s003958_shovill (franciscozorrilla/soil_auxo): Pyruvate metabolism
Organism: an organism or community that the file does not name
9 reactions and 9 genes.
The model file names no subsystems; reactions are grouped by the subsystem or pathway that their identifiers have in BiGG, VMH, KEGG or MetaCyc, so a group may be only a fragment of its pathway.

1. Acetate kinase (ACKr), EC 2.7.2.1, 2.7.2.15
   Acetate + ATP <-> Acetyl phosphate + ADP  (cytosol)
   Genes: contig00002_416

2. Acetyl-CoA synthetase (ACS), EC 6.2.1.1
   Acetate + ATP + Coenzyme A -> Acetyl-CoA + AMP + Diphosphate  (cytosol)
   Genes: contig00002_172

3. Acetaldehyde dehydrogenase (acetylating) (ACALD), EC 1.2.1.10
   Acetaldehyde + Coenzyme A + Nicotinamide adenine dinucleotide <-> Acetyl-CoA + H+ + Nicotinamide adenine dinucleotide - reduced  (cytosol)
   Genes: contig00004_58

4. Alcohol dehydrogenase (ethanol) (ALCD2x), EC 1.1.1.1, 1.1.1.71
   Ethanol + Nicotinamide adenine dinucleotide <-> Acetaldehyde + H+ + Nicotinamide adenine dinucleotide - reduced  (cytosol)
   Genes: contig00001_283

5. D-Lactaldehyde NAD+ oxidoreductase (glutathione-formylating) (LALDO)
   Reduced glutathione + D-Lactaldehyde + Nicotinamide adenine dinucleotide <-> H+ + (R)-S-Lactoylglutathione + Nicotinamide adenine dinucleotide - reduced  (cytosol)

6. D-lactate dehydrogenase (LDH_D), EC 1.1.1.28
   D-Lactate + Nicotinamide adenine dinucleotide <-> H+ + Nicotinamide adenine dinucleotide - reduced + Pyruvate  (cytosol)
   Genes: contig00005_296

7. Pyruvate formate lyase (PFL), EC 2.3.1.54
   Coenzyme A + Pyruvate -> Acetyl-CoA + Formate  (cytosol)
   Genes: contig00002_248 or (contig00002_247 and contig00002_248)

8. Pyruvate flavodoxin oxidoreductase (PFOR), EC 1.2.7.-, 1.2.7.1
   Coenzyme A + Flavodoxin (oxidized) - obsolete + H+ + Pyruvate -> Acetyl-CoA + CO2 + Flavodoxin (reduced) - obsolete  (cytosol)
   Genes: contig00002_474

9. Sodium transport out via ABC system (NAabcO), EC 3.6.3.15, 3.6.3.7
   ATP [cytosol] + H2O [cytosol] + Sodium [cytosol] -> ADP [cytosol] + H+ [cytosol] + Sodium [extracellular space] + Phosphate [cytosol]
   Genes: contig00013_131

Genes: contig00004_58, contig00002_416, contig00002_172, contig00001_283, contig00005_296, contig00013_131, contig00002_248, contig00002_247, contig00002_474